One subsystem of SRR22360828_bin.6 (ParkinsonLab/Chicken_microbiome), a genome-scale metabolic model of an organism or community that the file does not name: 4 reactions and 4 genes.

1. ATP:L-methionine S-adenosyltransferase, EC 2.5.1.6, 2.4.2.13
   H2O + ATP + L-Methionine -> PPi + Phosphate + H+ + S-Adenosyl-L-methionine  (cytosol)
   Genes: k141_56240_1086_2108 or k141_61267_1109_2254 or k141_67590_271_1203

2. S-(5-deoxy-D-ribos-5-yl)-L-homocysteine homocysteine-lyase, EC 4.4.1.21, 3.13.1.2
   H2O + S-Ribosylhomocysteine <-> D-Ribose + Homocysteine  (cytosol)
   Genes: k141_12763_440_3

3. S-ribosylhomocysteine lyase, EC 4.4.1.21, 3.13.1.2
   S-Ribosylhomocysteine <-> Homocysteine + 4-5-dihydroxy-2-3-pentanedione  (cytosol)
   Genes: k141_12763_440_3

4. ATP:L-selenomethione S-adenosyltransferase, EC 2.5.1.6, 2.4.2.13
   H2O + ATP + Selenomethionine -> PPi + Phosphate + H+ + Se-Adenosylselenomethionine  (cytosol)
   Genes: k141_56240_1086_2108 or k141_61267_1109_2254 or k141_67590_271_1203

Genes: k141_56240_1086_2108, k141_61267_1109_2254, k141_67590_271_1203, k141_12763_440_3

Subsystem: S-adenosyl-L-methionine salvage I